iCN718 strain model 509173.8: Butanoate metabolism
Organism: Acinetobacter baumannii strain 509173.8
15 reactions and 42 genes.

- Butanal C4H8O + H+ + NADH <-> 1-Butanol + NAD+ in the cytosol. Butanol synthase (EC 1.1.1, 1.1.1.-), encoded by ABAYE0043 or ABAYE0109 or ABAYE0479 or ABAYE1356 or ABAYE2589 or ABAYE2607 or ABAYE2613 or ABAYE2618 or ABAYE2845 or ABAYE3187 or ABAYE3378.
- 4-Aminobutanal + H2O + NAD+ -> 4-Aminobutanoate + 2 H+ + NADH in the cytosol. Aminobutyraldehyde dehydrogenase (EC 1.2.1.-, 1.2.1.19, 1.2.1.3), encoded by ABAYE1028 or ABAYE1460 or ABAYE2333 or ABAYE2837.
- 4-Aminobutanoate + 2-Oxoglutarate <-> L-Glutamate + Succinic semialdehyde in the cytosol. 4-aminobutyrate transaminase (EC 2.6.1.19), encoded by ABAYE0209.
- H2O + NAD+ + Succinic semialdehyde -> 2 H+ + NADH + Succinate in the cytosol. Succinate-semialdehyde dehydrogenase (NAD) (EC 1.2.1.16, 1.2.1.24), encoded by gabD [ABAYE0210] or gabD [ABAYE2329] or gabD [ABAYE2958].
- Acetoacetate + Succinyl-CoA <-> Acetoacetyl-CoA + Succinate in the cytosol. 3-oxoacid CoA-transferase (Succinyl-CoA: acetoacetate) (EC 2.8.3.5), encoded by ABAYE1913 and ABAYE1914.
- Acetoacetyl-CoA + H+ + NADH <-> (S)-3-Hydroxybutanoyl-CoA + NAD+ in the cytosol. 3-hydroxyacyl-CoA dehydrogenase (acetoacetyl-CoA) (EC 1.1.1.35), encoded by ABAYE1411 or ABAYE2460 or ABAYE3470.
- Acetoacetyl-CoA + H+ + NADPH <-> (S)-3-Hydroxybutanoyl-CoA + NADP+ in the cytosol. 3-Hydroxybutanoyl-CoA:NADP+ oxidoreductase (EC 1.1.1.157, 1.1.1.35), encoded by ABAYE2306 or ABAYE2368.
- (S)-3-Hydroxybutanoyl-CoA <-> (R)-3-Hydroxybutyryl-CoA in the cytosol. 3 hydroxyacyl CoA dehydratase  3 hydroxybutanoyl CoA, encoded by ABAYE0628 or ABAYE3470.
- H2O + NADP+ + Succinic semialdehyde -> 2 H+ + NADPH + Succinate in the cytosol. Succinate-semialdehyde dehydrogenase (NADP) (EC 1.2.1.16, 1.2.1.79), encoded by gabD [ABAYE0210] or gabD [ABAYE2329] or gabD [ABAYE2958].
- (R)-3-Hydroxybutanoate + NAD+ <-> Acetoacetate + H+ + NADH in the cytosol. 3-HYDROXYBUTYRATE-DEHYDROGENASE-RXN (EC 1.1.1.30), encoded by ABAYE1909.
- R R 2 3 Butanediol C4H10O2 + NAD+ <-> R Acetoin C4H8O2 + H+ + NADH in the cytosol. R R  butanediol dehydrogenase (EC 1.1.1.4), encoded by ABAYE1943.
- R Acetoin C4H8O2 + NAD+ -> Diacetyl C4H6O2 + H+ + NADH in the cytosol. Acetoin dehydrogenase (EC 1.1.1.303), encoded by ABAYE1944.
- R Acetoin C4H8O2 + NADP+ -> Diacetyl C4H6O2 + H+ + NADPH in the cytosol. Acetoin dehydrogenase, encoded by ABAYE1944.
- D-Malate + NAD+ -> CO2 + NADH + Pyruvate in the cytosol. Malate decarboxylating oxidoreductase (decarboxylating) (EC 1.1.1.83), encoded by ABAYE2964.
- Hydroxymethylglutaryl CoA C27H39N7O20P3S -> Acetoacetate + Acetyl-CoA + H+ in the cytosol. HMGL_2, encoded by ABAYE0482 or ABAYE0915 or ABAYE2065 or ABAYE2290 or ABAYE2304 or ABAYE2311 or ABAYE2369 or ABAYE2370 or ABAYE2628 or ABAYE2852 or ABAYE3186 or ABAYE3470 or ABAYE3763 or ABAYE3764.